# Biosynthesis of various antibiotics - Paenibacillus sp. CAA11
KEGG pathway pacl00998
Organism: Paenibacillus sp. CAA11 (Prokaryotes > Bacteria > Bacilli > Paenibacillus)
The steps and any description are KEGG's general ones. This genome's genes are matched to them by orthology.
Only part of this genome's gene assignments is listed here.
Class: Metabolism > Biosynthesis of other secondary metabolites

Reactions:
Phosphoenolpyruvate <=> 3-Phosphonopyruvate (R00661, EC 5.4.2.9). Catalysed by phosphoenolpyruvate phosphomutase: aepX (DCC85_01105).
3-Phosphonopyruvate => Phosphonoacetaldehyde. 3-Phosphonopyruvate <=> Phosphonoacetaldehyde + CO2 (R04053, EC 4.1.1.82). Catalysed by phosphonopyruvate decarboxylase: aepY (DCC85_01110).
